2-Oxocarboxylic acid metabolism - Peptostreptococcaceae bacterium oral taxon 929
KEGG pathway pbq01210
Organism: Peptostreptococcaceae bacterium oral taxon 929 (Prokaryotes > Bacteria > Clostridia > unclassified Peptostreptococcaceae)
Projected from a reference pathway through KEGG orthologs, so not all of it need apply to this organism.
Only part of this genome's gene assignments is listed here.
Class: Pathway map

2-Oxocarboxylic acids, also called 2-oxo acids and alpha-keto acids, are the most elementary set of metabolites that includes pyruvate (2-oxopropanoate), 2-oxobutanoate, oxaloacetate (2-oxosuccinate) and 2-oxoglutarate. This diagram illustrates the architecture of chain extension and modification reaction modules for 2-oxocarboxylic acids. The chain extension module RM001 is a tricarboxylic pathway where acetyl-CoA derived carbon is used to extend the chain length by one. The chain modification modules RM002 (including RM032) and RM033, together with a reductive amination step (RC00006 or RC00036), generate basic and branched-chain amino acids, respectively. The modification module RM030 is used in the biosynthesis of glucosinolates, a class of plant secondary metabolites, for conversion to oxime followed by addition of thio-glucose moiety. Furthermore, the chain extension from 2-oxoadipate to 2-oxosuberate is followed by coenzyme B biosynthesis in methonogenic archaea.

Pyruvate oxidation, pyruvate => acetyl-CoA (module M00307, complete in this genome)
1. Pyruvate + Thiamin diphosphate => 2-(alpha-Hydroxyethyl)thiamine diphosphate. Reaction R00014.
2. 2-(alpha-Hydroxyethyl)thiamine diphosphate + Enzyme N6-(lipoyl)lysine => [Dihydrolipoyllysine-residue acetyltransferase] S-acetyldihydrolipoyllysine + Thiamin diphosphate. Reaction R03270.
3. [Dihydrolipoyllysine-residue acetyltransferase] S-acetyldihydrolipoyllysine => Acetyl-CoA + Enzyme N6-(dihydrolipoyl)lysine. Reaction R02569.
  Alternative to steps 1-3: Pyruvate => Acetyl-CoA. Pyruvate + CoA + NAD+ <=> Acetyl-CoA + CO2 + NADH + H+ (R00209, EC 1.2.1.104). Catalysed by dihydrolipoyl dehydrogenase: lpdA (C3V37_01955). Alternatively: 2 Reduced ferredoxin + Acetyl-CoA + CO2 + 2 H+ <=> 2 Oxidized ferredoxin + Pyruvate + CoA (R01196, EC 1.2.7.1). Catalysed by pyruvate-ferredoxin/flavodoxin oxidoreductase: nifJ (C3V37_07290). Alternatively: Pyruvate + CoA + Oxidized flavodoxin <=> Acetyl-CoA + CO2 + Reduced flavodoxin (R10866, EC 1.2.8.1). Catalysed by pyruvate-ferredoxin/flavodoxin oxidoreductase: nifJ.
4. Enzyme N6-(dihydrolipoyl)lysine => Enzyme N6-(lipoyl)lysine. Enzyme N6-(dihydrolipoyl)lysine + NAD+ <=> Enzyme N6-(lipoyl)lysine + NADH + H+ (R07618, EC 1.8.1.4). Catalysed by dihydrolipoyl dehydrogenase: lpdA.

Further reactions
  2-Oxoglutarate => Succinyl-CoA. 2-Oxoglutarate + CoA + NAD+ <=> Succinyl-CoA + CO2 + NADH + H+ (R08549, EC 1.2.1.105). Catalysed by dihydrolipoyl dehydrogenase: lpdA.
  2-Oxoadipate => Glutaryl-CoA. 2-Oxoadipate + CoA + NAD+ <=> Glutaryl-CoA + CO2 + NADH + H+ (R01933, EC 1.2.1.-). Catalysed by dihydrolipoyl dehydrogenase: lpdA.
  3-Methyl-2-oxobutanoic acid => 2-Methylpropanoyl-CoA. 3-Methyl-2-oxobutanoic acid + CoA + NAD+ <=> 2-Methylpropanoyl-CoA + CO2 + NADH + H+ (R01210, EC 1.2.1.25). Catalysed by dihydrolipoyl dehydrogenase: lpdA.
  (S)-3-Methyl-2-oxopentanoic acid => (S)-2-Methylbutanoyl-CoA. (S)-3-Methyl-2-oxopentanoic acid + CoA + NAD+ <=> (S)-2-Methylbutanoyl-CoA + CO2 + NADH + H+ (R03171, EC 1.2.1.25). Catalysed by dihydrolipoyl dehydrogenase: lpdA.
  4-Methyl-2-oxopentanoate => 3-Methylbutanoyl-CoA. 4-Methyl-2-oxopentanoate + CoA + NAD+ <=> 3-Methylbutanoyl-CoA + CO2 + NADH + H+ (R01651, EC 1.2.1.25). Catalysed by dihydrolipoyl dehydrogenase: lpdA.

Modules complete in this genome
  Pyruvate oxidation, pyruvate => acetyl-CoA (M00307)
